Selenocompound metabolism in Clostridium sticklandii (strain ATCC 12662 / DSM 519 / JCM 1433 / NCIB 10654)
Subsystem of Path2Models BMID000000140402, a genome-scale metabolic model of Clostridium sticklandii (strain ATCC 12662 / DSM 519 / JCM 1433 / NCIB 10654). It holds 7 reactions and 9 genes.
The model assigns no subsystems; reactions are grouped by the KEGG pathway of their KEGG reaction, so a group may be only a fragment of its pathway. Arrows are two-way because the pipeline did not curate directions.

1. Hydrogen selenide:NADP+ oxidoreductase (MNXR15372_i), EC 1.8.1.2, 1.8.1.9
   2 H(+) + 3 H2O + 3 NADP(+) + hydrogen selenide <-> 5 H(+) + selenous acid + 3 NADPH  (intracellular)
   Genes: CLOST_1108 or CLOST_1438
   KEGG R03596

2. ATP:selenide, water phosphotransferase (MNXR4805_i), EC 2.7.9.3
   H2O + ATP + hydrogen selenide <-> H(+) + selenophosphate + AMP + phosphate  (intracellular)
   Genes: CLOST_1359 or MetaCyc_GJE9_1408_MONOMER
   KEGG R03595

3. selenophosphate:L-seryl-tRNASec selenium transferase (MNXR55909_i), EC 2.9.1.1
   H(+) + phosphate + L-selenocysteinyl-tRNA(Sec) <-> selenophosphate + L-seryl-tRNA(Sec)  (intracellular)
   Genes: CLOST_1358 or MetaCyc_GJE9_1407_MONOMER
   KEGG R08219

4. Selenomethionine methanethiol-lyase (deaminating) (MNXR59707_i), EC 4.4.1.1, 4.4.1.11
   NH4(+) + 2-oxobutanoate + methylselenol <-> L-selenomethionine + H2O  (intracellular)
   Genes: CLOST_2039
   KEGG R04770

5. Selenomethionine:tRNAMet ligase (AMP-forming) (MNXR59708_i), EC 6.1.1.10
   diphosphate(3-) + AMP + Sem-tRNA(Met) <-> L-selenomethionine + ATP + tRNA(Met)  (intracellular)
   Genes: CLOST_0464
   KEGG R04773

6. 5-methyltetrahydropteroyltri-L-glutamate:L-selenohomocysteine Se-methyltransferase (MNXR61122_i), EC 2.1.1.13, 2.1.1.14
   5 H(+) + L-selenomethionine + tetrahydropteroyltri-L-glutamate(4-) <-> 5 H(+) + selenohomocysteine + 5-methyltetrahydropteroyltri-L-glutamate(4-)  (intracellular)
   Genes: CLOST_0144
   KEGG R09365

7. methaneselenol:NADP+ oxidoreductase (MNXR61128_i), EC 1.8.1.9
   2 H2O + 2 NADP(+) + methylselenol <-> 2 H(+) + Methylselenic acid + 2 NADPH  (intracellular)
   Genes: CLOST_1108 or CLOST_1438
   KEGG R09372